Pathway: Metabolic pathways - Pyxicephalus adspersus (African bullfrog) (part 7 of 11)
KEGG pathway pads01100
Organism: Pyxicephalus adspersus (African bullfrog) (Eukaryotes > Animals > Amphibians > Anura)
Projected from a reference pathway through KEGG orthologs, so not all of it need apply to this organism.
Only part of this genome's gene assignments is listed here.

Further reactions:
  Mercaptopyruvate <=> L-Cysteine. L-Cysteine + 2-Oxoglutarate <=> Mercaptopyruvate + Glutamate (R00896, EC 2.6.1.1). Catalysed by aspartate aminotransferase, cytoplasmic: 140322343, GOT1; aspartate aminotransferase, mitochondrial: GOT2.
  Phosphoenolpyruvate <=> Pyruvate. Nucleoside triphosphate + Pyruvate <=> NDP + Phosphoenolpyruvate (R02320, EC 2.7.1.40). Catalysed by pyruvate kinase: PKM; pyruvate kinase isozymes R/L: PKLR.
  Oxaloacetate <=> L-Aspartate. L-Aspartate + H2O + Oxygen <=> Oxaloacetate + Ammonia + Hydrogen peroxide (R00357, EC 1.4.3.2). Catalysed by L-amino-acid oxidase: IL4I1.
  2-Oxoglutarate <=> Succinyl-CoA. 2-Oxoglutarate + CoA + NAD+ <=> Succinyl-CoA + CO2 + NADH + H+ (R08549, EC 1.2.1.105). Catalysed by 2-oxoglutarate dehydrogenase E1 component: OGDH, OGDHL; dihydrolipoyl dehydrogenase: DLD; 2-oxoglutarate dehydrogenase E2 component (dihydrolipoamide succinyltransferase): DLST.
  D-Glutamate <=> D-Glutamine. D-Glutamine + H2O <=> D-Glutamate + Ammonia (R01579, EC 3.5.1.2). Catalysed by glutaminase: GLS2, GLS.
  D-Glutamate <=> 5-Oxo-D-proline. D-Glutamate <=> 5-Oxo-D-proline + H2O (R01583, EC 4.2.1.48). Catalysed by D-glutamate cyclase: DGLUCY (140342202).
  trans,trans-Farnesyl diphosphate <=> Squalene. 2 trans,trans-Farnesyl diphosphate + NADPH + H+ <=> Squalene + 2 Diphosphate + NADP+ (R06223, EC 2.5.1.21). Catalysed by farnesyl-diphosphate farnesyltransferase: 140329963.
  Lanosterol <=> 4,4-Dimethyl-5alpha-cholesta-8,14,24-trien-3beta-ol. Lanosterol + 6 Reduced ferredoxin + 6 H+ + 3 Oxygen <=> 4,4-Dimethyl-5alpha-cholesta-8,14,24-trien-3beta-ol + Formate + 6 Oxidized ferredoxin + 4 H2O (R12323, EC 1.14.15.36). Catalysed by sterol 14alpha-demethylase: CYP51A1.
  Zymosterol <=> 5alpha-Cholesta-7,24-dien-3beta-ol (R04804, EC 5.3.3.5). Catalysed by cholestenol Delta-isomerase: EBP.
  Desmosterol <=> Cholesterol. Cholesterol + NADP+ <=> Desmosterol + H+ + NADPH (R01457, EC 1.3.1.72). Catalysed by Delta24-sterol reductase: DHCR24.
  7-Dehydrodesmosterol <=> 7-Dehydrocholesterol. 7-Dehydrodesmosterol + NADPH + H+ <=> 7-Dehydrocholesterol + NADP+ (R07507, EC 1.3.1.72). Catalysed by Delta24-sterol reductase: DHCR24.
  Lathosterol <=> 5alpha-Cholesta-7,24-dien-3beta-ol. Lathosterol + NADP+ <=> 5alpha-Cholesta-7,24-dien-3beta-ol + NADPH + H+ (R05703, EC 1.3.1.72). Catalysed by Delta24-sterol reductase: DHCR24.
  2-Methylpropanoyl-CoA <=> 2-Methylprop-2-enoyl-CoA. 2-Methylpropanoyl-CoA + Acceptor <=> 2-Methylprop-2-enoyl-CoA + Reduced acceptor (R02661, EC 1.3.8.1, 1.3.8.5, 1.3.8.7). Catalysed by butyryl-CoA dehydrogenase: ACADS; acyl-CoA dehydrogenase: ACADM; short-chain 2-methylacyl-CoA dehydrogenase: ACADSB.
  2-Methylprop-2-enoyl-CoA <=> (S)-3-Hydroxyisobutyryl-CoA. 2-Methylprop-2-enoyl-CoA + H2O <=> (S)-3-Hydroxyisobutyryl-CoA (R04224, EC 4.2.1.17). Catalysed by enoyl-CoA hydratase: 140321159, ECHS1; enoyl-CoA hydratase / 3-hydroxyacyl-CoA dehydrogenase / 3,2-trans-enoyl-CoA isomerase: EHHADH; enoyl-CoA hydratase / long-chain 3-hydroxyacyl-CoA dehydrogenase: HADHA.
  (S)-3-Hydroxyisobutyryl-CoA <=> (S)-3-Hydroxyisobutyrate. (S)-3-Hydroxyisobutyryl-CoA + H2O <=> CoA + (S)-3-Hydroxyisobutyrate (R05064, EC 3.1.2.4). Catalysed by 3-hydroxyisobutyryl-CoA hydrolase: HIBCH.
  (S)-3-Hydroxyisobutyrate <=> (S)-Methylmalonate semialdehyde. (S)-3-Hydroxyisobutyrate + NAD+ <=> (S)-Methylmalonate semialdehyde + NADH + H+ (R05066, EC 1.1.1.31). Catalysed by 3-hydroxyisobutyrate dehydrogenase: HIBADH (140331443).
  (S)-Methylmalonate semialdehyde <=> Propanoyl-CoA. (S)-Methylmalonate semialdehyde + CoA + NAD+ <=> Propanoyl-CoA + CO2 + NADH + H+ (R00935, EC 1.2.1.27). Catalysed by malonate-semialdehyde dehydrogenase (acetylating) / methylmalonate-semialdehyde dehydrogenase: ALDH6A1.
  (S)-Methylmalonate semialdehyde <=> Methylmalonate. (S)-Methylmalonate semialdehyde + NAD+ + H2O <=> Methylmalonate + NADH + H+ (R03869, EC 1.2.1.3). Catalysed by aldehyde dehydrogenase (NAD+): 140326121, ALDH2, ALDH3A2, ALDH16A1; aldehyde dehydrogenase family 9 member A1: ALDH9A1; aldehyde dehydrogenase family 7 member A1: ALDH7A1.
  (S)-Methylmalonate semialdehyde <=> Methylmalonate. Methylmalonate + Hydrogen peroxide <=> (S)-Methylmalonate semialdehyde + Oxygen + H2O (R03871, EC 1.2.3.1). Catalysed by aldehyde oxidase: 140335786.
  (S)-Methylmalonate semialdehyde <=> L-3-Aminoisobutanoate. L-3-Aminoisobutanoate + 2-Oxoglutarate <=> (S)-Methylmalonate semialdehyde + L-Glutamate (R04188, EC 2.6.1.22). Catalysed by 4-aminobutyrate aminotransferase / (S)-3-amino-2-methylpropionate transaminase: ABAT.
  2-Methylpropanoyl-CoA <=> [Dihydrolipoyllysine-residue (2-methylpropanoyl)transferase] S-(2-methylpropanoyl)dihydrolipoyllysine. 2-Methylpropanoyl-CoA + Enzyme N6-(dihydrolipoyl)lysine <=> CoA + [Dihydrolipoyllysine-residue (2-methylpropanoyl)transferase] S-(2-methylpropanoyl)dihydrolipoyllysine (R02662, EC 2.3.1.168). Catalysed by 2-oxoisovalerate dehydrogenase E2 component (dihydrolipoyl transacylase): DBT.
  (9Z,12Z,15Z)-Octadecatrienoic acid <=> Phosphatidylcholine. Phosphatidylcholine + H2O <=> 1-Acyl-sn-glycero-3-phosphocholine + (9Z,12Z,15Z)-Octadecatrienoic acid (R07859, EC 3.1.1.4). Catalysed by secretory phospholipase A2: PLA2G12A (140326801), 140335995, PLA2G1B (140338606), PLA2G12B (140338829), 140341142, 140341454, PROCA1 (140343519); phospholipase B1, membrane-associated: PLB1 (140329916), 140342720; cytosolic phospholipase A2: 140341768, 140341858; calcium-independent phospholipase A2: PLA2G6 (140337399).
  Phosphatidylcholine <=> Phosphatidate. Phosphatidylcholine + H2O <=> Phosphatidate + Choline (R01310, EC 3.1.4.4). Catalysed by phospholipase D1/2: PLD2 (140322263), PLD1 (140328479); phospholipase D3/4: PLD3 (140344563).
  Phosphatidylcholine <=> Phosphatidylserine. Phosphatidylcholine + L-Serine <=> Phosphatidylserine + Choline (R07377). Catalysed by phosphatidylserine synthase 1: PTDSS1 (140330609).
  L-Phenylalanine <=> Phenylpyruvate. L-Phenylalanine + H2O + Oxygen <=> Phenylpyruvate + Ammonia + Hydrogen peroxide (R00689, EC 1.4.3.2). Catalysed by L-amino-acid oxidase: IL4I1.
  Phenylacetic acid <=> Phenylacetaldehyde. Phenylacetaldehyde + NAD+ + H2O <=> Phenylacetic acid + NADH + H+ (R02536, EC 1.2.1.5). Catalysed by aldehyde dehydrogenase (NAD(P)+): 140333606.
  Phenylacetic acid <=> Phenylacetaldehyde. Phenylacetaldehyde + NADP+ + H2O <=> Phenylacetic acid + NADPH + H+ (R02537, EC 1.2.1.5). Catalysed by aldehyde dehydrogenase (NAD(P)+): 140333606.
  Gentisate aldehyde <=> 2,5-Dihydroxybenzoate. 2,5-Dihydroxybenzoate + Hydrogen peroxide <=> Gentisate aldehyde + Oxygen + H2O (R02657, EC 1.2.3.1). Catalysed by aldehyde oxidase: 140335786.
  L-Phenylalanine <=> Phenethylamine. L-Phenylalanine <=> Phenethylamine + CO2 (R00699, EC 4.1.1.28). Catalysed by aromatic-L-amino-acid/L-tryptophan decarboxylase: DDC.
  L-Phenylalanine <=> L-Tyrosine. Tetrahydrobiopterin + L-Phenylalanine + Oxygen <=> Dihydrobiopterin + L-Tyrosine + H2O (R01795, EC 1.14.16.1). Catalysed by phenylalanine-4-hydroxylase: PAH (140323788).
  4-Hydroxyphenylacetaldehyde <=> 4-Hydroxyphenylacetate. 4-Hydroxyphenylacetaldehyde + NAD+ + H2O <=> 4-Hydroxyphenylacetate + NADH + H+ (R02695, EC 1.2.1.5). Catalysed by aldehyde dehydrogenase (NAD(P)+): 140333606.
  4-Hydroxyphenylacetaldehyde <=> 4-Hydroxyphenylacetate. 4-Hydroxyphenylacetaldehyde + NADP+ + H2O <=> 4-Hydroxyphenylacetate + NADPH + H+ (R02697, EC 1.2.1.5). Catalysed by aldehyde dehydrogenase (NAD(P)+): 140333606.
  Mandelonitrile <=> Prunasin. Prunasin + H2O <=> Mandelonitrile + D-Glucose (R02558, EC 3.2.1.21). Catalysed by beta-glucosidase: 140336645; beta-glucosidase: 140327158.
  Prunasin <=> Amygdalin. Prunasin + D-Glucose <=> Amygdalin + H2O (R02985, EC 3.2.1.21). Catalysed by beta-glucosidase: 140336645; beta-glucosidase: 140327158.
  Quercetin <=> Isoquercitrin. Isoquercitrin + H2O <=> Quercetin + beta-D-Glucose (R13065, EC 3.2.1.21). Catalysed by beta-glucosidase: 140336645; beta-glucosidase: 140327158.
  4-Coumaryl alcohol <=> p-Hydroxyphenyl lignin (R04007, EC 1.11.1.7). Catalysed by peroxiredoxin 6: PRDX6 (140337212).
  Coniferyl alcohol <=> Guaiacyl lignin (R02596, EC 1.11.1.7). Catalysed by peroxiredoxin 6: PRDX6.
  Sinapyl alcohol <=> Syringyl lignin (R03919, EC 1.11.1.7). Catalysed by peroxiredoxin 6: PRDX6.
  3-Phospho-D-glyceroyl phosphate <=> 2,3-Bisphospho-D-glycerate (R01662, EC 5.4.2.4). Catalysed by bisphosphoglycerate/phosphoglycerate mutase: BPGM.
  2,3-Bisphospho-D-glycerate <=> 3-Phospho-D-glycerate. 2,3-Bisphospho-D-glycerate + Protein histidine <=> 3-Phospho-D-glycerate + Protein N(tau)-phospho-L-histidine (R01516, EC 5.4.2.11). Catalysed by bisphosphoglycerate/phosphoglycerate mutase: BPGM.
  2,3-Bisphospho-D-glycerate <=> 2-Phospho-D-glycerate. 2,3-Bisphospho-D-glycerate + H2O <=> 2-Phospho-D-glycerate + Orthophosphate (R09532, EC 3.1.3.80). Catalysed by multiple inositol-polyphosphate phosphatase / 2,3-bisphosphoglycerate 3-phosphatase: MINPP1 (140339196).
  D-Ribulose 5-phosphate <=> D-Ribulose. ATP + D-Ribulose <=> ADP + D-Ribulose 5-phosphate (R01526, EC 2.7.1.47). Catalysed by D-ribulokinase: FGGY (140336347).
  GTP <=> GMP. GTP + H2O <=> GMP + Diphosphate (R00426, EC 3.6.1.9). Catalysed by ectonucleotide pyrophosphatase/phosphodiesterase family member 1/3: ENPP3, 140328954.
  GMP <=> GDP. GDP + H2O <=> GMP + Orthophosphate (R00328, EC 3.6.1.5, 3.6.1.6). Catalysed by apyrase: ENTPD3, ENTPD1, ENTPD8; ectonucleoside triphosphate diphosphohydrolase 5/6: ENTPD6 (140329262), ENTPD5 (140342179); soluble calcium-activated nucleotidase 1: CANT1 (140325497); ectonucleoside triphosphate diphosphohydrolase 4: ENTPD4 (140324787).
  GDP <=> GTP. GTP + H2O <=> GDP + Orthophosphate (R00335, EC 3.6.1.5). Catalysed by apyrase: ENTPD3, ENTPD1, ENTPD8.
  Guanosine 3'-diphosphate 5'-triphosphate <=> Guanosine 3',5'-bis(diphosphate). Guanosine 3'-diphosphate 5'-triphosphate + H2O <=> Guanosine 3',5'-bis(diphosphate) + Orthophosphate (R03409, EC 3.6.1.11). Catalysed by exopolyphosphatase: PRUNE1 (140342478).
  GDP <=> GTP. GTP + Pyruvate <=> GDP + Phosphoenolpyruvate (R00430, EC 2.7.1.40). Catalysed by pyruvate kinase: PKM; pyruvate kinase isozymes R/L: PKLR.
  GTP <=> 3',5'-Cyclic GMP. GTP <=> 3',5'-Cyclic GMP + Diphosphate (R00434, EC 4.6.1.1, 4.6.1.2). Catalysed by adenylate cyclase 1: ADCY1 (140331235); adenylate cyclase 3: ADCY3 (140327963); adenylate cyclase 4: ADCY4 (140333489); adenylate cyclase 5: ADCY5 (140335345); adenylate cyclase 6: ADCY6 (140329243); adenylate cyclase 7: ADCY7 (140338509); adenylate cyclase 8: ADCY8 (140330495); adenylate cyclase 9: ADCY9 (140335177); guanylate cyclase soluble subunit alpha: GUCY1A2 (140325217), GUCY1A1 (140326934); guanylate cyclase soluble subunit beta: 140321876, GUCY1B1 (140326935), 140328382; heat-stable enterotoxin receptor: GUCY2C (140336843); guanylate cyclase 2D/E: GUCY2D (140322770); atrial natriuretic peptide receptor 1: NPR1 (140341724); atrial natriuretic peptide receptor 2: 140327390, NPR2 (140332368); guanylate cyclase 2G: 140339871.
  3',5'-Cyclic GMP <=> GMP. 3',5'-Cyclic GMP + H2O <=> GMP (R01234, EC 3.1.4.17, 3.1.4.35). Catalysed by rod cGMP-specific 3',5'-cyclic phosphodiesterase subunit alpha: PDE6A (140323690); cGMP-inhibited 3',5'-cyclic phosphodiesterase B: PDE3B (140338237); dual 3',5'-cyclic-AMP and -GMP phosphodiesterase 11: PDE11A (140336047); calcium/calmodulin-dependent 3',5'-cyclic nucleotide phosphodiesterase: PDE1B (140327152), PDE1C (140331270), PDE1A (140335642); rod cGMP-specific 3',5'-cyclic phosphodiesterase subunit beta: 140326625; cone cGMP-specific 3',5'-cyclic phosphodiesterase subunit alpha': PDE6C (140339886); retinal rod rhodopsin-sensitive cGMP 3',5'-cyclic phosphodiesterase subunit delta: PDE6D (140328589); retinal rod rhodopsin-sensitive cGMP 3',5'-cyclic phosphodiesterase subunit gamma: PDE6G (140325582); retinal cone rhodopsin-sensitive cGMP 3',5'-cyclic phosphodiesterase subunit gamma: PDE6H (140336948); high affinity cGMP-specific 3',5'-cyclic phosphodiesterase 9: PDE9A (140340565); cGMP-specific 3',5'-cyclic phosphodiesterase: PDE5A (140327434); cGMP-dependent 3',5'-cyclic phosphodiesterase: PDE2A (140321793); cAMP and cAMP-inhibited cGMP 3',5'-cyclic phosphodiesterase 10: PDE10A (140329044); cGMP-inhibited 3',5'-cyclic phosphodiesterase A: PDE3A (140323114).
  Guanine <=> GMP. GMP + Diphosphate <=> Guanine + 5-Phospho-alpha-D-ribose 1-diphosphate (R01229, EC 2.4.2.8). Catalysed by hypoxanthine phosphoribosyltransferase: HPRT1 (140344462).
  Xanthine <=> Xanthosine 5'-phosphate. Xanthosine 5'-phosphate + Diphosphate <=> Xanthine + 5-Phospho-alpha-D-ribose 1-diphosphate (R02142, EC 2.4.2.8). Catalysed by hypoxanthine phosphoribosyltransferase: HPRT1.
  Xanthosine 5'-phosphate <=> Xanthosine. Xanthosine 5'-phosphate + H2O <=> Xanthosine + Orthophosphate (R02719, EC 3.1.3.5). Catalysed by 5'-nucleotidase: 140324818, NT5C1B, NT5M, NT5C1A, NT5C2; 5'-nucleotidase: NT5E.
  1,7-Dimethylxanthine <=> 5-Acetylamino-6-formylamino-3-methyluracil (R07940, EC 2.3.1.5). Catalysed by arylamine N-acetyltransferase: 140338331.
  1,7-Dimethylxanthine <=> 1,7-Dimethyluric acid. 1,7-Dimethylxanthine + Oxygen + H2O <=> 1,7-Dimethyluric acid + Hydrogen peroxide (R07977, EC 1.17.3.2). Catalysed by xanthine dehydrogenase/oxidase: XDH.
  dGTP <=> dGMP. dGTP + H2O <=> dGMP + Diphosphate (R01855, EC 3.6.1.-). Catalysed by XTP/dITP diphosphohydrolase: ITPA (140336678).
  Deoxyguanosine <=> dGMP. ATP + Deoxyguanosine <=> ADP + dGMP (R01967, EC 2.7.1.113). Catalysed by deoxycitidine/deoxyadenosine/deoxyguanosine kinase: 140323576, DCK (140326612); deoxyguanosine kinase: 140323790.
  Deoxyguanosine <=> dGMP. dGMP + H2O <=> Deoxyguanosine + Orthophosphate (R01968, EC 3.1.3.5, 3.1.3.89). Catalysed by 5'-nucleotidase: 140324818, NT5C1B, NT5M, NT5C1A, NT5C2; 5'-deoxynucleotidase: HDDC2 (140328925); 5'-nucleotidase: NT5E.
  Dihydrofolate <=> Folate. Dihydrofolate + NAD+ <=> Folate + NADH + H+ (R02235, EC 1.5.1.3). Catalysed by dihydrofolate reductase: 140323386, DHFR.
  Folate <=> Tetrahydrofolate. Tetrahydrofolate + 2 NAD+ <=> Folate + 2 NADH + 2 H+ (R00937, EC 1.5.1.3). Catalysed by dihydrofolate reductase: 140323386, DHFR.
  Tetrahydrofolate <=> 10-Formyltetrahydrofolate. 10-Formyltetrahydrofolate + NADP+ + H2O <=> Tetrahydrofolate + CO2 + NADPH + H+ (R00941, EC 1.5.1.6). Catalysed by formyltetrahydrofolate dehydrogenase: ALDH1L2 (140323802), ALDH1L1 (140337027).
  5,10-Methylenetetrahydrofolate <=> 5-Methyltetrahydrofolate. 5-Methyltetrahydrofolate + NADP+ <=> 5,10-Methylenetetrahydrofolate + NADPH + H+ (R01224, EC 1.5.1.53). Catalysed by methylenetetrahydrofolate reductase (NADPH): MTHFR (140340538).
  Tetrahydrofolate <=> Folinic acid. Folinic acid + L-Glutamate <=> Tetrahydrofolate + N-Formyl-L-glutamate (R03189, EC 2.1.2.5). Catalysed by glutamate formiminotransferase / formiminotetrahydrofolate cyclodeaminase: FTCD.
  Folinic acid <=> 5,10-Methenyltetrahydrofolate. ATP + Folinic acid + H+ <=> ADP + Orthophosphate + 5,10-Methenyltetrahydrofolate (R02301, EC 6.3.3.2). Catalysed by 5-formyltetrahydrofolate cyclo-ligase: MTHFS (140324534).
  5,10-Methenyltetrahydrofolate <=> 5-Formiminotetrahydrofolate. 5-Formiminotetrahydrofolate + H+ <=> 5,10-Methenyltetrahydrofolate + Ammonia (R02302, EC 4.3.1.4). Catalysed by glutamate formiminotransferase / formiminotetrahydrofolate cyclodeaminase: FTCD.
  Tetrahydrofolate <=> 10-Formyltetrahydrofolate. L-Methionyl-tRNA + 10-Formyltetrahydrofolate <=> Tetrahydrofolate + N-Formylmethionyl-tRNA (R03940, EC 2.1.2.9). Catalysed by methionyl-tRNA formyltransferase: MTFMT (140324593).
  Tetrahydrofolate <=> 5,10-Methenyltetrahydrofolate. 5'-Phosphoribosylglycinamide + 5,10-Methenyltetrahydrofolate + H2O <=> 5'-Phosphoribosyl-N-formylglycinamide + Tetrahydrofolate (R04326, EC 2.1.2.2). Catalysed by phosphoribosylamine--glycine ligase / phosphoribosylglycinamide formyltransferase / phosphoribosylformylglycinamidine cyclo-ligase: 140321539.
  Folate <=> Tetrahydrofolate. Tetrahydrofolate + 2 NADP+ <=> Folate + 2 NADPH + 2 H+ (R00940, EC 1.5.1.3). Catalysed by dihydrofolate reductase: 140323386, DHFR.
  Dihydrofolate <=> Folate. Dihydrofolate + NADP+ <=> Folate + NADPH + H+ (R02236, EC 1.5.1.3). Catalysed by dihydrofolate reductase: 140323386, DHFR.
  L-Methionine <=> 4-Methylthio-2-oxobutanoic acid. L-Methionine + H2O + Oxygen <=> 4-Methylthio-2-oxobutanoic acid + Ammonia + Hydrogen peroxide (R00648, EC 1.4.3.2). Catalysed by L-amino-acid oxidase: IL4I1.
  Methanethiol <=> Hydrogen sulfide. Methanethiol + Oxygen + H2O <=> Hydrogen sulfide + Formaldehyde + Hydrogen peroxide (R01851, EC 1.8.3.4). Catalysed by methanethiol oxidase: SELENBP1 (140342401).
  ADP <=> AMP. ADP + H2O <=> AMP + Orthophosphate (R00122, EC 3.6.1.5). Catalysed by apyrase: ENTPD3, ENTPD1, ENTPD8.
  AMP <=> Adenosine. ATP + Adenosine <=> ADP + AMP (R00185, EC 2.7.1.20). Catalysed by adenosine kinase: ADK (140340129).
  AMP <=> Adenine. AMP + Diphosphate <=> Adenine + 5-Phospho-alpha-D-ribose 1-diphosphate (R00190, EC 2.4.2.7). Catalysed by adenine phosphoribosyltransferase: APRT (140338424).
  P1,P4-Bis(5'-adenosyl)tetraphosphate <=> ATP. P1,P4-Bis(5'-adenosyl)tetraphosphate + H2O <=> ATP + AMP (R00184, EC 3.6.1.17). Catalysed by bis(5'-nucleosidyl)-tetraphosphatase: NUDT2 (140332296).
  ATP <=> AMP. ATP + H2O <=> AMP + Diphosphate (R00087, EC 3.6.1.9). Catalysed by ectonucleotide pyrophosphatase/phosphodiesterase family member 1/3: ENPP3, 140328954.
  ATP <=> 3',5'-Cyclic AMP. ATP <=> 3',5'-Cyclic AMP + Diphosphate (R00089, EC 4.6.1.1). Catalysed by adenylate cyclase 1: ADCY1; adenylate cyclase 3: ADCY3; adenylate cyclase 4: ADCY4; adenylate cyclase 5: ADCY5; adenylate cyclase 6: ADCY6; adenylate cyclase 7: ADCY7; adenylate cyclase 8: ADCY8; adenylate cyclase 9: ADCY9.
  3',5'-Cyclic AMP <=> AMP. 3',5'-Cyclic AMP + H2O <=> AMP (R00191, EC 3.1.4.17, 3.1.4.53). Catalysed by cAMP-specific phosphodiesterase 4: PDE4A (140322941), PDE4C (140326497), PDE4D (140334204), PDE4B (140336377); cGMP-inhibited 3',5'-cyclic phosphodiesterase B: PDE3B; dual 3',5'-cyclic-AMP and -GMP phosphodiesterase 11: PDE11A; calcium/calmodulin-dependent 3',5'-cyclic nucleotide phosphodiesterase: PDE1B, PDE1C, PDE1A; cGMP-dependent 3',5'-cyclic phosphodiesterase: PDE2A; high affinity cAMP-specific 3',5'-cyclic phosphodiesterase 7: PDE7B (140328967), PDE7A (140330742); high affinity cAMP-specific and IBMX-insensitive 3',5'-cyclic phosphodiesterase 8: PDE8A (140322552), PDE8B (140334148); cAMP and cAMP-inhibited cGMP 3',5'-cyclic phosphodiesterase 10: PDE10A; cGMP-inhibited 3',5'-cyclic phosphodiesterase A: PDE3A.
  dATP <=> dADP. dATP + Pyruvate <=> dADP + Phosphoenolpyruvate (R01138, EC 2.7.1.40). Catalysed by pyruvate kinase: PKM; pyruvate kinase isozymes R/L: PKLR.
  dADP <=> dAMP. ATP + dAMP <=> ADP + dADP (R01547, EC 2.7.4.3). Catalysed by adenylate kinase: AK6.
  dAMP <=> Deoxyadenosine. dAMP + H2O <=> Deoxyadenosine + Orthophosphate (R02088, EC 3.1.3.5, 3.1.3.89). Catalysed by 5'-nucleotidase: 140324818, NT5C1B, NT5M, NT5C1A, NT5C2; 5'-deoxynucleotidase: HDDC2; 5'-nucleotidase: NT5E.
  Deoxyadenosine <=> Deoxyinosine. Deoxyadenosine + H2O <=> Deoxyinosine + Ammonia (R02556, EC 3.5.4.4). Catalysed by adenosine deaminase: 140325420, ADA.
  dAMP <=> Deoxyadenosine. ATP + Deoxyadenosine <=> ADP + dAMP (R02089, EC 2.7.1.76). Catalysed by deoxycitidine/deoxyadenosine/deoxyguanosine kinase: 140323576, DCK.
  Sulfite <=> Sulfate. Sulfite + Oxygen + H2O <=> Sulfate + Hydrogen peroxide (R00533, EC 1.8.3.1). Catalysed by sulfite oxidase: SUOX (140328762).
  Hydrogen sulfide <=> S-Sulfanylglutathione. Hydrogen sulfide + Glutathione + Quinone <=> S-Sulfanylglutathione + Hydroquinone (R11929, EC 1.8.5.8). Catalysed by eukaryotic sulfide quinone oxidoreductase: SQOR (140324493).
  S-Sulfanylglutathione <=> Sulfite. S-Sulfanylglutathione + Oxygen + H2O <=> Glutathione + Sulfite (R08678, EC 1.13.11.18). Catalysed by sulfur dioxygenase: ETHE1 (140340763).
  Cob(I)yrinate a,c diamide <=> Adenosyl cobyrinate a,c diamide. Cob(I)yrinate a,c diamide + ATP <=> Adenosyl cobyrinate a,c diamide + Triphosphate (R05220, EC 2.5.1.17). Catalysed by cob(I)alamin adenosyltransferase: MMAB.
  1-(5'-Phosphoribosyl)-5-amino-4-imidazolecarboxamide <=> 5-Amino-4-imidazolecarboxyamide. 1-(5'-Phosphoribosyl)-5-amino-4-imidazolecarboxamide + Diphosphate <=> 5-Amino-4-imidazolecarboxyamide + 5-Phospho-alpha-D-ribose 1-diphosphate (R04378, EC 2.4.2.7). Catalysed by adenine phosphoribosyltransferase: APRT.
  IMP <=> Hypoxanthine. IMP + Diphosphate <=> Hypoxanthine + 5-Phospho-alpha-D-ribose 1-diphosphate (R01132, EC 2.4.2.8). Catalysed by hypoxanthine phosphoribosyltransferase: HPRT1.
  IMP <=> GMP. IMP + Ammonia + NADP+ <=> GMP + NADPH + H+ (R01134, EC 1.7.1.7). Catalysed by GMP reductase: GMPR (140330999), GMPR2 (140333395).
  Dimethylallyl diphosphate <=> tRNA containing 6-isopentenyladenosine. Dimethylallyl diphosphate + tRNA adenine <=> Diphosphate + tRNA containing 6-isopentenyladenosine (R01122, EC 2.5.1.75). Catalysed by tRNA dimethylallyltransferase: TRIT1 (140335114).
  3-Methyl-2-oxobutanoic acid <=> [Dihydrolipoyllysine-residue (2-methylpropanoyl)transferase] S-(2-methylpropanoyl)dihydrolipoyllysine. 3-Methyl-2-oxobutanoic acid + Enzyme N6-(lipoyl)lysine <=> [Dihydrolipoyllysine-residue (2-methylpropanoyl)transferase] S-(2-methylpropanoyl)dihydrolipoyllysine + CO2 (R01701, EC 1.2.4.4). Catalysed by 2-oxoisovalerate dehydrogenase E1 component subunit alpha: BCKDHA; 2-oxoisovalerate dehydrogenase E1 component subunit beta: BCKDHB.
  2-Oxobutanoate <=> 2-(alpha-Hydroxypropyl)thiamine diphosphate. 2-Oxobutanoate + Thiamin diphosphate <=> 2-(alpha-Hydroxypropyl)thiamine diphosphate + CO2 (R10996, EC 1.2.4.4). Catalysed by 2-oxoisovalerate dehydrogenase E1 component subunit alpha: BCKDHA; 2-oxoisovalerate dehydrogenase E1 component subunit beta: BCKDHB.
  2-(alpha-Hydroxypropyl)thiamine diphosphate <=> Enzyme N6-(S-propyldihydrolipoyl)lysine. 2-(alpha-Hydroxypropyl)thiamine diphosphate + Enzyme N6-(lipoyl)lysine <=> Enzyme N6-(S-propyldihydrolipoyl)lysine + Thiamin diphosphate (R10997, EC 1.2.4.4). Catalysed by 2-oxoisovalerate dehydrogenase E1 component subunit alpha: BCKDHA; 2-oxoisovalerate dehydrogenase E1 component subunit beta: BCKDHB.
  (S)-3-Methyl-2-oxopentanoic acid <=> [Dihydrolipoyllysine-residue (2-methylpropanoyl)transferase] S-(2-methylbutanoyl)dihydrolipoyllysine. (S)-3-Methyl-2-oxopentanoic acid + Enzyme N6-(lipoyl)lysine <=> [Dihydrolipoyllysine-residue (2-methylpropanoyl)transferase] S-(2-methylbutanoyl)dihydrolipoyllysine + CO2 (R04225, EC 1.2.4.4). Catalysed by 2-oxoisovalerate dehydrogenase E1 component subunit alpha: BCKDHA; 2-oxoisovalerate dehydrogenase E1 component subunit beta: BCKDHB.
  (S)-2-Methylbutanoyl-CoA <=> [Dihydrolipoyllysine-residue (2-methylpropanoyl)transferase] S-(2-methylbutanoyl)dihydrolipoyllysine. (S)-2-Methylbutanoyl-CoA + Enzyme N6-(dihydrolipoyl)lysine <=> CoA + [Dihydrolipoyllysine-residue (2-methylpropanoyl)transferase] S-(2-methylbutanoyl)dihydrolipoyllysine (R03174, EC 2.3.1.168). Catalysed by 2-oxoisovalerate dehydrogenase E2 component (dihydrolipoyl transacylase): DBT.
  D-Fructose <=> D-Fructose 6-phosphate. ATP + D-Fructose <=> ADP + D-Fructose 6-phosphate (R00760, EC 2.7.1.1). Catalysed by hexokinase: 140324715.
  D-Fructose 1-phosphate <=> Glycerone phosphate. D-Fructose 1-phosphate <=> Glycerone phosphate + D-Glyceraldehyde (R02568, EC 4.1.2.13). Catalysed by fructose-bisphosphate aldolase, class I: ALDOA, ALDOB, ALDOC.
  alpha-D-Glucose <=> beta-D-Glucose (R01602, EC 5.1.3.3). Catalysed by aldose 1-epimerase: GALM.
  beta-D-Glucose <=> beta-D-Glucose 6-phosphate. ATP + beta-D-Glucose <=> ADP + beta-D-Glucose 6-phosphate (R01600, EC 2.7.1.1, 2.7.1.2). Catalysed by hexokinase: 140324715; glucokinase: GCK.
  beta-D-Glucose <=> beta-D-Glucose 6-phosphate. beta-D-Glucose + ADP <=> beta-D-Glucose 6-phosphate + AMP (R09086, EC 2.7.1.147). Catalysed by ADP-dependent glucokinase: ADPGK, 140329056.
  alpha-D-Glucose <=> Dextrin. Dextrin + H2O <=> D-Glucose + Dextrin (R01791, EC 3.2.1.3). Catalysed by maltase-glucoamylase: 140327530, SI (140329751).
  alpha-D-Glucose 6-phosphate <=> alpha-D-Glucose. alpha-D-Glucose 6-phosphate + H2O <=> alpha-D-Glucose + Orthophosphate (R01788, EC 3.1.3.9). Catalysed by glucose-6-phosphatase: G6PC3 (140333197), G6PC1 (140333318).
  (Man)1 (Ser/Thr)1 <=> (GlcNAc)1 (Man)1 (Ser/Thr)1. UDP-N-acetyl-D-glucosamine + G13027 <=> UDP + G13026 (R07619, EC 2.4.1.-). Catalysed by beta-1,2-N-acetylglucosaminyltransferase: POMGNT1 (140337068).
  (GlcNAc)1 (Man)1 (Ser/Thr)1 <=> (GlcNAc)2 (Man)1 (Ser/Thr)1. UDP-N-acetyl-D-glucosamine + G13026 <=> UDP + G13028 (R07621, EC 2.4.1.-). Catalysed by mannosyl alpha-1,6-glycoprotein beta-1,6-N-acetyl-glucosaminyltransferase, isozyme B: MGAT5B.
  CTP <=> CMP. CTP + H2O <=> CMP + Diphosphate (R00515, EC 3.6.1.9, 3.6.1.-). Catalysed by ectonucleotide pyrophosphatase/phosphodiesterase family member 1/3: ENPP3, 140328954; putative bifunctional nucleoside triphosphate pyrophosphatase / methyltransferase: ASMTL (140341775).
  CMP <=> Cytidine. CMP + H2O <=> Cytidine + Orthophosphate (R00511, EC 3.1.3.5). Catalysed by 5'-nucleotidase: 140324818, NT5C1B, NT5M, NT5C1A, NT5C2; 5'-nucleotidase: NT5E.
  Cytidine <=> Uridine. Cytidine + H2O <=> Uridine + Ammonia (R01878, EC 3.5.4.5). Catalysed by cytidine deaminase: CDA (140340709).
  Malonate <=> Malonyl-CoA. ATP + Malonate + CoA <=> AMP + Diphosphate + Malonyl-CoA (R12300, EC 6.2.1.76, 6.2.1.-). Catalysed by malonyl-CoA/methylmalonyl-CoA synthetase: ACSF3.
  Uracil <=> Pseudouridine 5'-phosphate. Uracil + D-Ribose 5-phosphate <=> Pseudouridine 5'-phosphate + H2O (R01055, EC 4.2.1.70). Catalysed by pseudouridylate synthase / pseudouridine kinase: 140323285.
  CMP <=> Cytidine. ATP + Cytidine <=> ADP + CMP (R00513, EC 2.7.1.48). Catalysed by uridine kinase: UCK1 (140343392).
  CMP <=> Cytidine. UTP + Cytidine <=> UDP + CMP (R00516). Catalysed by uridine kinase: UCK1.
  CMP <=> Cytidine. GTP + Cytidine <=> GDP + CMP (R00517, EC 2.7.1.48). Catalysed by uridine kinase: UCK1.
  CMP <=> Cytidine. dATP + Cytidine <=> dADP + CMP (R01548). Catalysed by uridine kinase: UCK1.
  CMP <=> Cytidine. dGTP + Cytidine <=> dGDP + CMP (R02091). Catalysed by uridine kinase: UCK1.
  CMP <=> Cytidine. dCTP + Cytidine <=> dCDP + CMP (R02371). Catalysed by uridine kinase: UCK1.
  CMP <=> Cytidine. dUTP + Cytidine <=> dUDP + CMP (R02372). Catalysed by uridine kinase: UCK1.
  CTP <=> CDP. CTP + H2O <=> CDP + Orthophosphate (R00569, EC 3.6.1.5). Catalysed by apyrase: ENTPD3, ENTPD1, ENTPD8.
  CDP <=> CMP. ATP + CMP <=> ADP + CDP (R00512, EC 2.7.4.14). Catalysed by UMP-CMP kinase: 140321434, CMPK1.
  CDP <=> CMP. CDP + H2O <=> CMP + Orthophosphate (R00514, EC 3.6.1.5). Catalysed by apyrase: ENTPD3, ENTPD1, ENTPD8.
  UTP <=> UDP. UTP + H2O <=> UDP + Orthophosphate (R00159, EC 3.6.1.5). Catalysed by apyrase: ENTPD3, ENTPD1, ENTPD8.
  dUDP <=> dUMP. ATP + dUMP <=> ADP + dUDP (R02098, EC 2.7.4.9). Catalysed by dTMP kinase: DTYMK.
  dUMP <=> dCMP. dCMP + H2O <=> dUMP + Ammonia (R01663, EC 3.5.4.12). Catalysed by dCMP deaminase: DCTD (140326997).
  L-Lysine + Biotin <=> Biocytin. Biocytin + H2O <=> Biotin + L-Lysine (R01077, EC 3.5.1.12). Catalysed by biotinidase: BTD (140331427).
  D-Proline <=> 1-Pyrroline-2-carboxylate. D-Proline + Oxygen <=> 1-Pyrroline-2-carboxylate + Hydrogen peroxide (R02894, EC 1.4.3.3). Catalysed by D-amino-acid oxidase: DAO.
  Cadaverine <=> 5-Aminopentanal. Cadaverine + H2O + Oxygen <=> 5-Aminopentanal + Ammonia + Hydrogen peroxide (R06740, EC 1.4.3.21). Catalysed by primary-amine oxidase: 140333278.
  (S)-2,3,4,5-Tetrahydropyridine-2-carboxylate <=> L-Pipecolate. L-Pipecolate + Oxygen <=> (S)-2,3,4,5-Tetrahydropyridine-2-carboxylate + Hydrogen peroxide (R02204, EC 1.5.3.7). Catalysed by sarcosine oxidase / L-pipecolate oxidase: PIPOX.
  L-Serine <=> D-Serine (R00589, EC 5.1.1.18). Catalysed by serine racemase: SRR (140342807).
  L-Serine <=> Dehydroalanine. L-Serine <=> Dehydroalanine + H2O (R00590, EC 4.3.1.17). Catalysed by L-serine/L-threonine ammonia-lyase: SDSL, 140333585.
  L-Serine <=> L-Cysteine. L-Serine + Hydrogen sulfide <=> L-Cysteine + H2O (R00891, EC 4.2.1.22). Catalysed by cystathionine beta-synthase: CBS.
  L-Serine <=> 5,10-Methylenetetrahydromethanopterin. L-Serine + 5,6,7,8-Tetrahydromethanopterin <=> 5,10-Methylenetetrahydromethanopterin + Glycine + H2O (R09099, EC 2.1.2.1). Catalysed by glycine hydroxymethyltransferase: SHMT2, SHMT1.
  N-Acetyl-D-glucosamine <=> N-Acetyl-D-mannosamine (R01207, EC 5.1.3.8). Catalysed by N-acylglucosamine 2-epimerase: RENBP (140343562).
  Chitobiose <=> N-Acetyl-D-glucosamine. Chitobiose + H2O <=> 2 N-Acetyl-D-glucosamine (R00022, EC 3.2.1.52). Catalysed by hexosaminidase: HEXB.
  Uroporphyrinogen I <=> Coproporphyrinogen I. Uroporphyrinogen I <=> Coproporphyrinogen I + 4 CO2 (R04972, EC 4.1.1.37). Catalysed by uroporphyrinogen decarboxylase: UROD.
  Heme <=> Biliverdin. Heme + 3 [Reduced NADPH---hemoprotein reductase] + 3 Oxygen <=> Biliverdin + CO + Fe2+ + 3 [Oxidized NADPH---hemoprotein reductase] + 3 H2O (R00311, EC 1.14.14.18). Catalysed by heme oxygenase 1: HMOX1 (140336802).
  Heme <=> Cytochrome c. Cytochrome c <=> Apocytochrome c + Heme (R02480, EC 4.4.1.17). Catalysed by cytochrome c heme-lyase: HCCS (140336611).
  Heme <=> Heme O. Heme + H2O + trans,trans-Farnesyl diphosphate <=> Heme O + Diphosphate (R07411, EC 2.5.1.141). Catalysed by heme o synthase: COX10 (140325638).
  L-Proline <=> Hydroxyproline. L-Proline + 2-Oxoglutarate + Oxygen <=> Hydroxyproline + Succinate + CO2 (R01252, EC 1.14.11.2). Catalysed by prolyl 4-hydroxylase: P4HA2 (140323619), P4HA1 (140340047), P4HA3 (140341469).
  Hydroxyproline <=> L-1-Pyrroline-3-hydroxy-5-carboxylate. Hydroxyproline + NAD+ <=> L-1-Pyrroline-3-hydroxy-5-carboxylate + NADH + H+ (R03291, EC 1.5.1.2). Catalysed by pyrroline-5-carboxylate reductase: PYCR1, PYCR3.
  Hydroxyproline <=> L-1-Pyrroline-3-hydroxy-5-carboxylate. Hydroxyproline + NADP+ <=> L-1-Pyrroline-3-hydroxy-5-carboxylate + NADPH + H+ (R03293, EC 1.5.1.2). Catalysed by pyrroline-5-carboxylate reductase: PYCR1, PYCR3.
  Hydroxyproline <=> L-1-Pyrroline-3-hydroxy-5-carboxylate. Hydroxyproline + Quinone <=> L-1-Pyrroline-3-hydroxy-5-carboxylate + Hydroquinone (R03295, EC 1.5.5.3). Catalysed by hydroxyproline dehydrogenase: PRODH2 (140334961).
  alpha-D-Ribose 1-phosphate <=> D-Ribose 5-phosphate (R01057, EC 5.4.2.2). Catalysed by phosphoglucomutase: PGM1.
  UMP <=> UTP. UTP + H2O <=> UMP + Diphosphate (R00662, EC 3.6.1.9, 3.6.1.-). Catalysed by ectonucleotide pyrophosphatase/phosphodiesterase family member 1/3: ENPP3, 140328954; putative bifunctional nucleoside triphosphate pyrophosphatase / methyltransferase: ASMTL.
  UMP <=> Uridine. UMP + H2O <=> Uridine + Orthophosphate (R00963, EC 3.1.3.5). Catalysed by 5'-nucleotidase: 140324818, NT5C1B, NT5M, NT5C1A, NT5C2; 5'-nucleotidase: NT5E.
